Terpenoid backbone biosynthesis in Escherichia coli P0298942 14
Subsystem of AGORA2 Escherichia coli P0298942 14, a genome-scale metabolic model of Escherichia coli P0298942 14, version 2.01. It holds 16 reactions and 9 genes.

- Glyceraldehyde 3-phosphate + H+ + Pyruvate -> CO2 + 1-deoxy-D-xylulose 5-phosphate in the cytosol. 1-deoxy-D-xylulose 5-phosphate synthase (EC 4.1.3.37), encoded by 1116150.3.840.peg.
- 1-deoxy-D-xylulose 5-phosphate + H+ + NADPH <-> 2-C-methyl-D-erythritol 4-phosphate + NADP+ in the cytosol. 1-deoxy-D-xylulose reductoisomerase, reversible (EC 1.1.1.267), encoded by ECP029894214_RS21290.
- 2-C-methyl-D-erythritol 4-phosphate + CTP + H+ -> 4-(cytidine 5-diphospho)-2-C-methyl-D-erythritol + Diphosphate in the cytosol. 2-C-methyl-D-erythritol 4-phosphate cytidylyltransferase (EC 2.7.7.60), encoded by ECP029894214_RS08625.
- 4-(cytidine 5-diphospho)-2-C-methyl-D-erythritol + ATP -> 2-phospho-4-(cytidine 5-diphospho)-2-C-methyl-D-erythritol + ADP + H+ in the cytosol. 4-(cytidine 5-diphospho)-2-C-methyl-D-erythritol kinase (EC 2.7.1.148), encoded by ECP029894214_RS16060.
- 2-phospho-4-(cytidine 5-diphospho)-2-C-methyl-D-erythritol -> 2-C-methyl-D-erythritol 2,4-cyclodiphosphate + CMP in the cytosol. 2-C-methyl-D-erythritol 2,4-cyclodiphosphate synthase (EC 4.6.1.12), encoded by ECP029894214_RS08630.
- 2-C-methyl-D-erythritol 2,4-cyclodiphosphate + NADH -> 1-hydroxy-2-methyl-2-(E)-butenyl 4-diphosphate + H2O + NAD+ in the cytosol. 2C-methyl-D-erythritol 2,4 cyclodiphosphate dehydratase (EC 1.17.7.1), encoded by ECP029894214_RS09660.
- 1-hydroxy-2-methyl-2-(E)-butenyl 4-diphosphate + H+ + NADH -> Dimethylallyl diphosphate + H2O + NAD+ in the cytosol. 1-hydroxy-2-methyl-2-(E)-butenyl 4-diphosphate reductase (dmpp) (EC 1.17.1.2), encoded by ECP029894214_RS21990.
- 1-hydroxy-2-methyl-2-(E)-butenyl 4-diphosphate + H+ + NADPH <-> Dimethylallyl diphosphate + H2O + NADP+ in the cytosol. 4-hydroxy-3-methylbut-2-enyl diphosphate reductase (NADP), reversible (EC 1.17.1.2), encoded by ECP029894214_RS21990.
- 1-hydroxy-2-methyl-2-(E)-butenyl 4-diphosphate + H+ + NADH -> H2O + Isopentenyl diphosphate + NAD+ in the cytosol. 1-hydroxy-2-methyl-2-(E)-butenyl 4-diphosphate reductase (ipdp) (EC 1.17.1.2), encoded by ECP029894214_RS21990.
- 2-trans,6-trans,10-trans-geranylgeranyl diphosphate(3-) + Isopentenyl diphosphate -> all-trans-Pentaprenyl diphosphate + Diphosphate in the cytosol. geranylgeranyltranstransferase (EC 2.5.1.81), encoded by ECP029894214_RS05905.
- Isopentenyl diphosphate + all-trans-Pentaprenyl diphosphate -> all-trans-Hexaprenyl diphosphate + Diphosphate in the cytosol. trans-pentaprenyltranstransferase (EC 2.5.1.90), encoded by ECP029894214_RS05905.
- all-trans-Hexaprenyl diphosphate + Isopentenyl diphosphate -> all-trans-Heptaprenyl diphosphate + Diphosphate in the cytosol. trans-hexaprenyltranstransferase (EC 2.5.1.30), encoded by ECP029894214_RS05905.
- all-trans-Heptaprenyl diphosphate + Isopentenyl diphosphate -> all-trans-Octaprenyl diphosphate + Diphosphate in the cytosol. all-trans-Heptaprenyltransferase (EC 2.5.1.90), encoded by ECP029894214_RS05905.
- Farnesyl diphosphate + 4 Isopentenyl diphosphate -> all-trans-Heptaprenyl diphosphate + 4 Diphosphate in the cytosol. prenyl transferase (EC 2.5.1.30), no gene assigned.
- 1-hydroxy-2-methyl-2-(E)-butenyl 4-diphosphate + H+ + NADPH -> H2O + Isopentenyl diphosphate + NADP+ in the cytosol. isopentenyl-diphosphateNAD(P)+ oxidoreductase (EC 1.17.1.2), encoded by ECP029894214_RS21990.
- 4-hydroxybenzoate + all-trans-Nonaprenyl diphosphate; solanesyl diphosphate <-> Nonaprenyl-4-hydroxybenzoate + Diphosphate in the cytosol. solanesyl-diphosphate:4-hydroxybenzoate nonaprenyltransferase, encoded by ECP029894214_RS02090.

Genes: ECP029894214_RS16060, ECP029894214_RS21990, ECP029894214_RS21290, 1116150.3.840.peg, ECP029894214_RS05905, ECP029894214_RS09660, ECP029894214_RS08630, ECP029894214_RS08625, ECP029894214_RS02090